Exported by metabolic package - OptFlux Project (Fxe/biomodels): Folate Metabolism
Organism: an organism or community that the file does not name
4 reactions.
The model file names no subsystems; reactions are grouped by the subsystem or pathway that their identifiers have in BiGG, VMH, KEGG or MetaCyc, so a group may be only a fragment of its pathway.

1. FTHFL
   Formate_CH2O2 + ATP_C10H16N5O13P3 + 5,6,7,8-Tetrahydrofolate_C19H23N7O6 <=> 10-Formyltetrahydrofolate_C20H23N7O7 + Phosphate_H3O4P + ADP_C10H15N5O10P2  (cytosol)

2. Methenyltetrahydrofolate cyclohydrolase (MTHFC), EC 1.5.1.15, 3.5.4.9
   10-Formyltetrahydrofolate_C20H23N7O7 + H+ <=> H2O_H2O + 5,10-Methenyltetrahydrofolate_C20H21N7O6  (cytosol)

3. Methylenetetrahydrofolate dehydrogenase (NADP) (MTHFD), EC 1.5.1.5
   NADPH_C21H30N7O17P3 + 5,10-Methenyltetrahydrofolate_C20H21N7O6 <=> NADP+_C21H28N7O17P3 + 5,10-Methylenetetrahydrofolate_C20H23N7O6  (cytosol)

4. 5,10-methylenetetrahydrofolate reductase (NADH) (MTHFR2), EC 1.5.1.20
   2 H+ + NADH_C21H29N7O14P2 + 5,10-Methylenetetrahydrofolate_C20H23N7O6 => NAD+_C21H27N7O14P2 + 5-Methyltetrahydrofolate_C20H25N7O6  (cytosol)